One subsystem of model (SysBioInra/RBApy), a genome-scale metabolic model of Arabidopsis thaliana: 14 reactions and 12 genes.

1. bifunctional aspartate kinase/homoserine dehydrogenase / AK-HSDH, EC 1.1.1.3
   ATP_c + L-Aspartate_c <=> ADP_c + 4-Phospho-L-aspartate  (cytosol)
   Genes: AK-HSDH I [AT1G31230] or AK-HSDH II [AT4G19710]

2. semialdehyde dehydrogenase family protein, EC 1.2.1.11
   L-Aspartate 4-semialdehyde + Orthophosphate_c + NADP+ <=> 4-Phospho-L-aspartate + NADPH + H+_c  (cytosol)
   Genes: AT1G14810

3. bifunctional aspartate kinase/homoserine dehydrogenase / AK-HSDH, EC 1.1.1.3
   L-Homoserine + NAD+ <=> L-Aspartate 4-semialdehyde + NADH + H+_c  (cytosol)
   Genes: AK-HSDH I [AT1G31230] or AK-HSDH II [AT4G19710]

4. dihydrodipicolinate reductase-related protein, EC 1.3.1.26
   L-2,3-Dihydrodipicolinate + NADH + H+_c => 2,3,4,5-Tetrahydrodipicolinate + NAD+  (cytosol)
   Genes: CRR1 [AT5G52100]

5. Succinyl-CoA:2,3,4,5-tetrahydropyridine-2,6-dicarboxylate N-succinyltransferase, EC 2.3.1.117
   Succinyl-CoA + 2,3,4,5-Tetrahydrodipicolinate + H2O_c => CoA_c + N-Succinyl-2-L-amino-6-oxoheptanedioate  (cytosol)

6. N-Succinyl-L-2,6-diaminoheptanedioate:2-ocoglytarate amino-transferase, EC 2.6.1.17
   N-Succinyl-2-L-amino-6-oxoheptanedioate + L-Glutamate_c => N-Succinyl-LL-2,6-diaminoheptanedioate + 2-Oxoglutarate_c  (cytosol)

7. LL-diaminopimelate aminotransferase, EC 2.6.1.83
   LL-2,6-Diaminoheptanedioate + 2-Oxoglutarate_c <=> 2,3,4,5-Tetrahydrodipicolinate + L-Glutamate_c + H2O_c  (cytosol)
   Genes: AGD2 [AT4G33680]

8. N-Succinyl-LL-2,6-diaminoheptanedioate amidohydrolase, EC 3.5.1.18
   N-Succinyl-LL-2,6-diaminoheptanedioate + H2O_c => Succinate_c + LL-2,6-Diaminoheptanedioate  (cytosol)

9. diaminopimelate epimerase family protein, EC 5.1.1.7
   LL-2,6-Diaminoheptanedioate <=> meso-2,6-Diaminoheptanedioate  (cytosol)
   Genes: AT3G53580

10. diaminopimelate decarboxylase, putative / DAP carboxylase, putative, EC 4.1.1.20
   meso-2,6-Diaminoheptanedioate => L-Lysine + CO2_c  (cytosol)
   Genes: AT3G14390 or AT5G11880

11. lysyl-tRNA synthetase, putative / lysine--tRNA ligase, putative, EC 6.1.1.6
   ATP_c + L-Lysine + tRNA(Lys)_c => AMP_c + Pyrophosphate_c + L-Lysyl-tRNA(Lys)_c  (cytosol)
   Genes: ATKRS-1 [AT3G11710] or OVA5 [AT3G13490]

12. LKR (SACCHAROPINE DEHYDROGENASE), EC 1.5.1.7, 1.5.1.8, 1.5.1.9
   N6-(L-1,3-Dicarboxypropyl)-L-lysine + NAD+ + H2O_c <=> L-Lysine + 2-Oxoglutarate_c + NADH + H+_c  (cytosol)
   Genes: AT4G33150

13. LKR (SACCHAROPINE DEHYDROGENASE), EC 1.5.1.7, 1.5.1.8, 1.5.1.9
   N6-(L-1,3-Dicarboxypropyl)-L-lysine + NADP+ + H2O_c <=> L-Lysine + 2-Oxoglutarate_c + NADPH + H+_c  (cytosol)
   Genes: AT4G33150

14. dihydrodipicolinate synthase 2 (DHDPS2), EC 4.2.1.52
   L-Aspartate 4-semialdehyde + Pyruvate_c => L-2,3-Dihydrodipicolinate + 2 H2O_c  (cytosol)
   Genes: DHDPS2 [AT2G45440]

Subsystem: Lysine biosynthesis